Nucleotide interconversion in Enterococcus faecalis ERV41
Subsystem of AGORA2 Enterococcus faecalis ERV41, a genome-scale metabolic model of Enterococcus faecalis ERV41, version 2.01. It holds 77 reactions and 58 genes.

1. 2,3-Cyclic UMP 3-nucleotidohydrolase (23PDE2), EC 3.1.4.16
   2,3-cyclic UMP(1-) + H2O -> 3-UMP(2-) + H+  (cytosol)
   Genes: HMPREF1334_RS18705 or HMPREF1334_RS19475 or WP_002415846.1

2. 2,3-Cyclic CMP 3-nucleotidohydrolase (23PDE4), EC 3.1.4.16
   2,3-Cyclic CMP + H2O -> 3-cmp + H+  (cytosol)
   Genes: WP_002415846.1 or HMPREF1334_RS19475 or HMPREF1334_RS18705

3. 2,3-Cyclic AMP 3-nucleotidohydrolase (23PDE7), EC 3.1.4.16
   2,3-Cyclic AMP + H2O -> 3-AMP(2-) + H+  (cytosol)
   Genes: HMPREF1334_RS18705 or WP_002415846.1 or HMPREF1334_RS19475

4. 2,3-Cyclic GMP 3-nucleotidohydrolase (23PDE9), EC 3.1.4.16
   2,3-Cyclic GMP + H2O -> 3-GMP + H+  (cytosol)
   Genes: HMPREF1334_RS18705 or WP_002415846.1 or HMPREF1334_RS19475

5. Adenylate Kinase (ADK1), EC 2.7.4.3
   AMP + ATP <-> 2 ADP  (cytosol)
   Genes: 1134791.3.859_17.peg

6. Adentylate Kinase (GTP) (ADK3), EC 2.7.4.10, 2.7.4.4
   AMP + GTP <-> ADP + GDP  (cytosol)
   Genes: 1134791.3.859_17.peg

7. Adenylate Cyclase (ADNCYC), EC 4.6.1.1
   ATP -> 3,5-cyclic AMP(1-) + Diphosphate  (cytosol)
   Genes: (HMPREF1334_RS16685 or WP_002382554.1) or (HMPREF1334_RS16685 or WP_002382554.1)

8. ADPribose Diphosphatase (ADPRDP), EC 3.6.1.13
   ADPribose + H2O -> AMP + 2 H+ + alpha-D-Ribose 5-phosphate  (cytosol)
   Genes: WP_002367189.1 or HMPREF1334_RS16225

9. AMP nucleosidase (AMPN), EC 3.2.2.4
   AMP + H2O -> Adenine + alpha-D-Ribose 5-phosphate  (cytosol)
   Genes: WP_002382658.1

10. adenine deaminase (ADD), EC 3.5.4.2
   Adenine + H2O + H+ -> Hypoxanthine + Ammonium  (cytosol)
   Genes: HMPREF1334_RS12605 or WP_002382191.1

11. hypoxanthine dehydrogenase (HXAND), EC 1.17.1.4
   H2O + Hypoxanthine + NAD+ -> H+ + NADH + Xanthine  (cytosol)
   Genes: HMPREF1334_RS18295 or HMPREF1334_RS18295

12. Purine-Nucleoside Phosphorylase (Xanthosine) (PUNP7), EC 2.4.2.-, 2.4.2.1
   phosphate + xanthosine <-> alpha-D-Ribose 1-phosphate + Xanthine  (cytosol)
   Genes: (HMPREF1334_RS08470 or HMPREF1334_RS08465) or (WP_002356180.1 or WP_002359338.1)

13. Purine-Nucleoside Phosphorylase (Adenosine) (PUNP1), EC 2.4.2.1
   Adenosine + phosphate <-> Adenine + alpha-D-Ribose 1-phosphate  (cytosol)
   Genes: (HMPREF1334_RS08470 or HMPREF1334_RS08465) or (WP_002359338.1 or WP_002356180.1)

14. 3, 5-Bisphosphate Nucleotidase (BPNT), EC 3.1.3.7, 3.1.3.97
   H2O + adenosine 3,5-bismonophosphate(4-) -> AMP + phosphate  (cytosol)

15. ATPcytidine 5-Phosphotransferase (CYTDK1), EC 2.7.1.213, 2.7.1.48
   ATP + Cytidine -> ADP + CMP + H+  (cytosol)
   Genes: HMPREF1334_RS16340 or WP_002355702.1

16. cytidine kinase (GTP) (CYTDK2), EC 2.7.1.213, 2.7.1.48
   Cytidine + GTP -> CMP + GDP + H+  (cytosol)
   Genes: HMPREF1334_RS16340 or WP_002355702.1

17. Cytidylate Kinase (CMP) (CYTK1), EC 2.7.4.14, 2.7.4.25
   ATP + CMP <-> ADP + CDP  (cytosol)
   Genes: HMPREF1334_RS10275 or WP_002357612.1

18. adenylate kinase (CTP) (ADK5)
   AMP + CTP <-> ADP + CDP  (cytosol)
   Genes: 1134791.3.859_17.peg

19. Nucleoside-Diphosphate Kinase (ATP:CDP) (NDPK3), EC 2.7.4.6
   ATP + CDP <-> ADP + CTP  (cytosol)
   Genes: HMPREF1334_RS17140 or WP_002383435.1

20. ribonucleoside-triphosphate reductase (CTP) (RNTR3), EC 1.17.4.2
   CTP + Reduced thioredoxin -> dCTP + H2O + Oxidized thioredoxin  (cytosol)
   Genes: HMPREF1334_RS05260

21. adenylate kinase (dCTP) (ADK8)
   AMP + dCTP <-> ADP + dCDP  (cytosol)
   Genes: 1134791.3.859_17.peg

22. Cytidylate Kinase (dCMP) (CYTK2), EC 2.7.4.13, 2.7.4.14, 2.7.4.25
   ATP + dCMP <-> ADP + dCDP  (cytosol)
   Genes: WP_002357612.1 or HMPREF1334_RS10275

23. Nucleoside-Diphosphate Kinase (ATP:dCDP) (NDPK7), EC 2.7.4.6
   ATP + dCDP <-> ADP + dCTP  (cytosol)
   Genes: HMPREF1334_RS17140 or WP_002383435.1

24. Ribonucleoside-Diphosphate Reductase (CDP) (RNDR3), EC 1.17.4.1
   CDP + Reduced thioredoxin -> dCDP + H2O + Oxidized thioredoxin  (cytosol)
   Genes: (HMPREF1334_RS10540 or HMPREF1334_RS06775) and HMPREF1334_RS06785 and HMPREF1334_RS06780

25. Deoxyuridine Kinase (ATP:Deoxyuridine) (DURIK1), EC 2.7.1.145, 2.7.1.21
   ATP + Deoxyuridine -> ADP + dUMP + H+  (cytosol)
   Genes: HMPREF1334_RS18365 or WP_002356618.1

26. Thymidylate Synthase (TMDS), EC 2.1.1.45
   dUMP + 5,10-Methylenetetrahydrofolate -> 7,8-Dihydrofolate + dTMP  (cytosol)
   Genes: 1134791.3.1233_20.peg

27. DTMP Kinase (DTMPK), EC 2.7.4.12, 2.7.4.13, 2.7.4.9
   ATP + dTMP -> ADP + dTDP  (cytosol)
   Genes: HMPREF1334_RS05310 or WP_002382493.1

28. adenylate kinase (dTTP) (ADK10)
   AMP + dTTP <-> ADP + dTDP  (cytosol)
   Genes: 1134791.3.859_17.peg

29. Nucleoside-Diphosphate Kinase (ATP:dTDP) (NDPK4), EC 2.7.4.6
   ATP + dTDP <-> ADP + dTTP  (cytosol)
   Genes: HMPREF1334_RS17140 or WP_002383435.1

30. ATP:dUMP Phosphotransferase (URIDK3), EC 3.2.1.18
   ATP + dUMP <-> ADP + dUDP  (cytosol)
   Genes: (WP_002367148.1 or HMPREF1334_RS14945 or HMPREF1334_RS18175 or WP_002354915.1) or WP_002382493.1

31. adenylate kinase (dUTP) (ADK11)
   AMP + dUTP <-> ADP + dUDP  (cytosol)
   Genes: 1134791.3.859_17.peg

32. Nucleoside-Diphosphate Kinase (ATP:dUDP) (NDPK6), EC 2.7.4.6
   ATP + dUDP <-> ADP + dUTP  (cytosol)
   Genes: HMPREF1334_RS17140 or WP_002383435.1

33. Deoxyuridine Phosphorylase (DURIPP), EC 2.4.2.1, 2.4.2.2, 2.4.2.3, 2.4.2.4
   Deoxyuridine + phosphate <-> 2-Deoxy-D-ribose 1-phosphate + uracil  (cytosol)
   Genes: (HMPREF1334_RS08465 or HMPREF1334_RS08470) or (WP_010714988.1 or HMPREF1334_RS08515) or (WP_002356180.1 or WP_002359338.1)

34. Inosine hydrolase (INSH), EC 3.2.2.8
   H2O + Inosine -> Hypoxanthine + D-ribose  (cytosol)
   Genes: HMPREF1334_RS11745 or WP_002415914.1

35. Nucleoside-Diphosphate Kinase (ATP:GDP) (NDPK1), EC 2.7.4.6
   ATP + GDP <-> ADP + GTP  (cytosol)
   Genes: HMPREF1334_RS17140 or WP_002383435.1

36. Nucleoside-Diphosphate Kinase (ATP:DIDP) (NDPK10), EC 2.7.4.6
   ATP + dIDP <-> ADP + dITP(4-)  (cytosol)
   Genes: WP_002383435.1

37. Nucleoside-Diphosphate Kinase (ATP:UDP) (NDPK2), EC 2.7.4.6
   ATP + UDP <-> ADP + UTP  (cytosol)
   Genes: 1134791.3.2576_16.peg

38. CTP Synthase (NH3) (CTPS1), EC 6.3.4.2
   ATP + Ammonium + UTP -> ADP + CTP + 2 H+ + phosphate  (cytosol)
   Genes: HMPREF1334_RS12995

39. UTPcytidine 5-phosphotransferase (CYTDK4), EC 2.7.1.48
   Cytidine + UTP -> CMP + H+ + UDP  (cytosol)
   Genes: HMPREF1334_RS16340 or WP_002355702.1

40. ribonucleoside-triphosphate reductase (UTP) (RNTR4), EC 1.17.4.2
   Reduced thioredoxin + UTP -> dUTP + H2O + Oxidized thioredoxin  (cytosol)
   Genes: HMPREF1334_RS05260

41. Uridine triphosphate:AMP phosphotransferase (UTPATPT), EC 2.7.4.10
   AMP + UTP <-> ADP + UDP  (cytosol)
   Genes: 1134791.3.859_17.peg

42. ATP:nucleoside-phosphate phosphotransferase (NPPH)
   ATP + Nucleoside phosphate <-> ADP + Nucleoside diphosphate  (cytosol)
   Genes: WP_002354915.1 or HMPREF1334_RS14945 or HMPREF1334_RS18175 or WP_002367148.1

43. 5-Nucleotidase (AMP) (NTD7), EC 3.1.3.5
   AMP + H2O -> Adenosine + phosphate  (cytosol)
   Genes: HMPREF1334_RS19475 or WP_002415851.1

44. Adenosine Kinase (ADNK1), EC 2.7.1.20, 2.7.1.74
   Adenosine + ATP -> ADP + AMP + H+  (cytosol)
   Genes: WP_002390402.1 or HMPREF1334_RS11025

45. Ribonucleoside-Diphosphate Reductase (ADP) (RNDR1), EC 1.17.4.1
   ADP + Reduced thioredoxin -> dADP + H2O + Oxidized thioredoxin  (cytosol)
   Genes: HMPREF1334_RS06780 and HMPREF1334_RS06785 and (HMPREF1334_RS06775 or HMPREF1334_RS10540)

46. adenylate kinase (dATP) (ADK7)
   AMP + dATP <-> ADP + dADP  (cytosol)
   Genes: 1134791.3.859_17.peg

47. guanylate kinase (GMPdATP) (GK2), EC 2.7.4.8
   dATP + GMP <-> dADP + GDP  (cytosol)
   Genes: HMPREF1334_RS14945 or HMPREF1334_RS18175 or WP_002367148.1 or WP_002354915.1

48. Nucleoside-Diphosphate Kinase (ATP:dADP) (NDPK8), EC 2.7.4.6
   ATP + dADP <-> ADP + dATP  (cytosol)
   Genes: HMPREF1334_RS17140 or WP_002383435.1

49. ATP:AMP Phosphotransferase Ec:2.7.4.11 (r0345)
   ATP + dAMP(2-) <-> ADP + dADP  (cytosol)
   Genes: WP_002356223.1 or HMPREF1334_RS08280

50. Ribonucleoside-Diphosphate Reductase (GDP) (RNDR2), EC 1.17.4.1
   GDP + Reduced thioredoxin -> dGDP + H2O + Oxidized thioredoxin  (cytosol)
   Genes: HMPREF1334_RS06785 and (HMPREF1334_RS06775 or HMPREF1334_RS10540) and HMPREF1334_RS06780

51. adenylate kinase (dGTP) (ADK9)
   AMP + dGTP <-> ADP + dGDP  (cytosol)
   Genes: 1134791.3.859_17.peg

52. Deoxyguanylate Kinase (dGMP:ATP) (DGK1), EC 2.7.4.12, 2.7.4.13, 2.7.4.8
   ATP + dGMP <-> ADP + dGDP  (cytosol)
   Genes: (HMPREF1334_RS18175 or HMPREF1334_RS14945 or WP_002367148.1 or WP_002354915.1) or (HMPREF1334_RS14945 or HMPREF1334_RS18175 or WP_002367148.1 or WP_002354915.1)

53. Nucleoside-Diphosphate Kinase (ATP:dGDP) (NDPK5), EC 2.7.4.6
   ATP + dGDP <-> ADP + dGTP  (cytosol)
   Genes: HMPREF1334_RS17140 or WP_002383435.1

54. Nucleoside triphosphate tripolyhydrolase (NTPTP1), EC 3.1.5.1
   dGTP + H2O -> Deoxyguanosine + triphosphate(5-)  (cytosol)
   Genes: WP_002357101.1

55. ATP:Deoxyguanosine 5-Phosphotransferase (r0456), EC 2.7.1.113
   ATP + Deoxyguanosine -> ADP + dGMP + H+  (cytosol)
   Genes: ((HMPREF1334_RS05435 or WP_002355594.1) and HMPREF1334_RS05435) or HMPREF1334_RS05435

56. 5-Nucleotidase (dGMP) (NTD8), EC 3.1.3.5, 3.1.3.89
   dGMP + H2O -> Deoxyguanosine + phosphate  (cytosol)
   Genes: WP_002415851.1 or HMPREF1334_RS19475

57. adenylate kinase (Inorganic triphosphate) (ADK2), EC 2.7.4.3
   AMP + triphosphate(5-) <-> ADP + Diphosphate  (cytosol)
   Genes: HMPREF1334_RS08280 or WP_002356223.1

58. Ribonucleoside-Diphosphate Reductase (UDP) (RNDR4), EC 1.17.4.1
   Reduced thioredoxin + UDP -> dUDP + H2O + Oxidized thioredoxin  (cytosol)
   Genes: HMPREF1334_RS06780 and HMPREF1334_RS06785 and (HMPREF1334_RS06775 or HMPREF1334_RS10540)

59. ribonucleoside-triphosphate reductase (ATP) (RNTR1), EC 1.17.4.2
   ATP + Reduced thioredoxin -> dATP + H2O + Oxidized thioredoxin  (cytosol)
   Genes: HMPREF1334_RS05260

60. ribonucleoside-triphosphate reductase (GTP) (RNTR2), EC 1.17.4.2
   GTP + Reduced thioredoxin -> dGTP + H2O + Oxidized thioredoxin  (cytosol)
   Genes: HMPREF1334_RS05260

61. Sulfate Adenylyltransferase (SADT), EC 2.7.7.4
   ATP + H+ + sulfate -> 5-adenylyl sulfate(2-) + Diphosphate  (cytosol)
   Genes: 1134791.3.1607_11.peg

62. Thymidine Kinase (ATP:Thymidine) (TMDK1), EC 2.7.1.145, 2.7.1.21
   ATP + Thymidine -> ADP + dTMP + H+  (cytosol)
   Genes: HMPREF1334_RS18365 or WP_002356618.1

63. UMP Kinase (UMPK), EC 2.7.4.14, 2.7.4.22, 2.7.4.4
   ATP + UMP <-> ADP + UDP  (cytosol)
   Genes: (HMPREF1334_RS08280 or WP_002356223.1) or (HMPREF1334_RS14945 or HMPREF1334_RS18175 or WP_002367148.1 or WP_002354915.1)

64. Adenylosuccinate Synthase (ADSS), EC 6.3.4.4
   L-aspartate + GTP + IMP -> N6-(1,2-Dicarboxyethyl)-AMP + GDP + 2 H+ + phosphate  (cytosol)
   Genes: 1134791.3.126.peg

65. ITPcytidine 5-phosphotransferase (CYTDK3), EC 2.7.4.14
   Cytidine + ITP(3-) -> CMP + H+ + IDP(3-)  (cytosol)
   Genes: HMPREF1334_RS10275 or WP_002357612.1

66. Nucleoside-Diphosphate Kinase (ATP:IDP) (NDPK9), EC 2.7.4.6
   ATP + IDP(3-) <-> ADP + ITP(3-)  (cytosol)
   Genes: HMPREF1334_RS17140 or WP_002383435.1

67. Deoxyadenosine Deaminase (DADA), EC 3.5.4.4
   2-deoxyadenosine + H2O + H+ -> Deoxyinosine + Ammonium  (cytosol)
   Genes: WP_002356163.1 or HMPREF1334_RS08525

68. Deoxyadenosine Kinase (DADNK), EC 2.7.1.145, 2.7.1.74, 2.7.1.76
   ATP + 2-deoxyadenosine -> ADP + dAMP(2-) + H+  (cytosol)
   Genes: (HMPREF1334_RS05435 or WP_002355594.1) and HMPREF1334_RS05435

69. 5-Nucleotidase (dAMP) (NTD6), EC 3.1.3.5, 3.1.3.89
   dAMP(2-) + H2O -> 2-deoxyadenosine + phosphate  (cytosol)
   Genes: HMPREF1334_RS19475 or WP_002415851.1

70. Guanylate Kinase (GMP:ATP) (GK1), EC 2.7.4.8
   ATP + GMP <-> ADP + GDP  (cytosol)
   Genes: (WP_002367148.1 or HMPREF1334_RS18175 or HMPREF1334_RS14945 or WP_002354915.1) or (WP_002354915.1 or WP_002367148.1 or HMPREF1334_RS18175 or HMPREF1334_RS14945)

71. GMP Reductase (GMPR), EC 1.7.1.7
   GMP + 2 H+ + NADPH -> IMP + NADP+ + Ammonium  (cytosol)
   Genes: 1134791.3.1942.peg

72. IMP Dehydrogenase (IMPD), EC 1.1.1.205
   H2O + IMP + NAD+ -> H+ + NADH + Xanthosine 5-phosphate  (cytosol)
   Genes: 1134791.3.1528_19.peg or 1134791.3.914_19.peg

73. GMP Synthase (GMPS2), EC 6.3.5.2
   ATP + L-glutamine + H2O + Xanthosine 5-phosphate -> AMP + L-glutamate + GMP + 2 H+ + Diphosphate  (cytosol)
   Genes: 1134791.3.2229_17.peg

74. 5-Nucleotidase (GMP) (NTD9), EC 3.1.3.5
   GMP + H2O -> Guanosine + phosphate  (cytosol)
   Genes: HMPREF1334_RS19475 or WP_002415851.1

75. Guanosine ribohydrolase (GNNUC), EC 3.2.2.1
   Guanosine + H2O -> Guanine + D-ribose  (cytosol)
   Genes: HMPREF1334_RS11745

76. 5-Nucleotidase (XMP) (NTD10), EC 3.1.3.5
   H2O + Xanthosine 5-phosphate -> phosphate + xanthosine  (cytosol)
   Genes: WP_002415851.1 or HMPREF1334_RS19475

77. Xanthosine hydrolase (XTSNH), EC 3.2.2.8
   H2O + xanthosine -> D-ribose + Xanthine  (cytosol)
   Genes: HMPREF1334_RS11745

Genes: HMPREF1334_RS18705, HMPREF1334_RS19475, WP_002415846.1, HMPREF1334_RS12605, WP_002382191.1, 1134791.3.859_17.peg, HMPREF1334_RS08280, WP_002356223.1, HMPREF1334_RS16685, WP_002382554.1, WP_002390402.1, HMPREF1334_RS11025, WP_002367189.1, HMPREF1334_RS16225, 1134791.3.126.peg, WP_002382658.1, HMPREF1334_RS12995, HMPREF1334_RS16340, WP_002355702.1, HMPREF1334_RS10275, WP_002357612.1, WP_002356163.1, HMPREF1334_RS08525, HMPREF1334_RS05435, WP_002355594.1, HMPREF1334_RS18175, HMPREF1334_RS14945, WP_002367148.1, WP_002354915.1, HMPREF1334_RS05310, WP_002382493.1, HMPREF1334_RS18365, WP_002356618.1, HMPREF1334_RS08465, HMPREF1334_RS08470, WP_010714988.1, HMPREF1334_RS08515, WP_002356180.1, WP_002359338.1, 1134791.3.1942.peg, 1134791.3.2229_17.peg, HMPREF1334_RS11745, HMPREF1334_RS18295, 1134791.3.1528_19.peg, 1134791.3.914_19.peg, WP_002415914.1, HMPREF1334_RS17140, WP_002383435.1, 1134791.3.2576_16.peg, WP_002415851.1, WP_002357101.1, HMPREF1334_RS06780, HMPREF1334_RS06785, HMPREF1334_RS06775, HMPREF1334_RS10540, HMPREF1334_RS05260, 1134791.3.1607_11.peg, 1134791.3.1233_20.peg